model.sbml (mishakula-group/BioEMMA_article): alpha-Linolenic acid metabolism
Organism: an organism or community that the file does not name
3 reactions and 2 genes.
The model file names no subsystems; reactions are grouped by the subsystem or pathway that their identifiers have in BiGG, VMH, KEGG or MetaCyc, so a group may be only a fragment of its pathway.

- Acetyl-CoA + OPC6-CoA <=> CoA + 3-Oxo-OPC8-CoA in the cytosol. rxn07681 (EC 2.3.1.16), encoded by eco:b2342 or eco:b3845.
- Acetyl-CoA + OPC4-CoA <=> CoA + 3-Oxo-OPC6-CoA in the cytosol. rxn07685 (EC 2.3.1.16), encoded by eco:b2342 or eco:b3845.
- Acetyl-CoA + (+)-7-Isojasmonic acid CoA <=> CoA + 3-Oxo-OPC4-CoA in the cytosol. rxn07689 (EC 2.3.1.16), encoded by eco:b2342 or eco:b3845.